One subsystem of 2702.93 (emmamglass/bacterialvaginosis_interactions), a genome-scale metabolic model of Gardnerella vaginalis: 3 reactions and 5 genes.
The model file names no subsystems; reactions are grouped by the subsystem or pathway that their identifiers have in BiGG, VMH, KEGG or MetaCyc, so a group may be only a fragment of its pathway.
The model names genes by KEGG entries, such as gvg:HMPREF0421_20841. These are probably homologs, not this organism's own genes.

- 1-Alcohol + NAD <-> RCHO + NADH + H+ in the cytosol. primary_alcohol:NAD+ oxidoreductase (EC 1.1.1.1, 1.1.1.71), encoded by gvg:HMPREF0421_20841 or mdx:BTO20_12475 or std:SPPN_10495 or pdo:PSDT_1346.
- 2 Acetyl-CoA <-> Acetoacetyl-CoA + CoA in the cytosol. Acetyl-Coa C-Acyltransferase, Putative / 3-Ketoacyl-Coa Thiolase, Putative (EC 2.3.1.9), encoded by sij:SCIP_0384.
- H2O + NAD + Hexadecanal <-> NADH + 2 H+ + Palmitate in the cytosol. Palmitaldehyde:NAD+ oxidoreductase (EC 1.2.1.48), no gene assigned.

Subsystem: Fatty Acid Degradation